One subsystem of Generated by homology with MetaCyc database (JunGeng/Microbiota-D3), a genome-scale metabolic model of Streptococcus anginosus C238: 3 reactions and 3 genes.

1. glucose-6-phosphate dehydrogenase;glucose-6-phosphate 1-dehydrogenase;NADP+-dependent glucose-6-phosphate dehydrogenase, EC 1.1.1.49
   D-glucose-6-phosphate + NADP+ => 6-phospho D-glucono-1,5-lactone + NADPH + H+  (system)
   Genes: WP_003035033.1

2. 6-phosphogluconolactonase, EC 3.1.1.31
   6-phospho D-glucono-1,5-lactone + H2O => D-gluconate 6-phosphate + H+  (system)
   Genes: WP_003037390.1

3. phosphohexose isomerase;phosphoglucose isomerase;glucose-6-phosphate isomerase;Glucose-6-phosphate isomerase;glucose 6-phosphate isomerase, EC 5.3.1.9
   D-glucose-6-phosphate <=> beta-D-fructofuranose 6-phosphate  (system)
   Genes: WP_003036600.1

Genes: WP_003035033.1, WP_003037390.1, WP_003036600.1

Subsystem: formaldehyde oxidation I